Brevundimonas-naejangsanensis (paromita98/RECONSTRUCTION-OF-GENOME-SCALE-METABOLIC-MODEL): folate transformations II
Organism: Brevundimonas naejangsanensis
14 reactions and 3 genes.

1. 5,10-methylenetetrahydrofolate:NADP+ oxidoreductase, EC 1.5.1.5
   NADP + 5-10-Methylenetetrahydrofolate <=> NADPH + 5-10-Methenyltetrahydrofolate  (cytosol)
   Genes: NZ_CP032707_1_2434179_2433292
   KEGG R01220; MetaNetX MNXR101749

2. 5,10-Methenyltetrahydrofolate 5-hydrolase(decyclizing), EC 3.5.4.9
   H2O + 5-10-Methenyltetrahydrofolate <=> H+ + 10-Formyltetrahydrofolate  (cytosol)
   Genes: NZ_CP032707_1_2434179_2433292
   KEGG R01655; MetaNetX MNXR101748

3. 5,10-Methylenetetrahydrofolate:dUMP C-methyltransferase, EC 2.1.1.45
   5-10-Methylenetetrahydrofolate + dUMP => Dihydrofolate + dTMP  (cytosol)
   Genes: NZ_CP032707_1_2390934_2390155
   KEGG R02101; MetaNetX MNXR104889

4. TMDSf, EC 2.1.1.45
   5-10-Methylenetetrahydrofolate + dUMP + FMNH2 <=> H+ + FMN + Tetrahydrofolate + dTMP  (cytosol)
   Genes: NZ_CP032707_1_2390934_2390155

5. 5,6,7,8-Tetrahydrofolate:NAD+ oxidoreductase, EC 1.5.1.3, 1.5.1.4
   NAD + Tetrahydrofolate <=> H+ + NADH + Dihydrofolate  (cytosol)
   KEGG R00936; MetaNetX MNXR97402

6. 5,6,7,8-Tetrahydrofolate:NADP+ oxidoreductase, EC 1.5.1.3, 1.5.1.4
   NADP + Tetrahydrofolate <=> H+ + NADPH + Dihydrofolate  (cytosol)
   KEGG R00939; MetaNetX MNXR97401

7. Dihydrofolate:NAD+ oxidoreductase, EC 1.5.1.3, 1.5.1.4
   NAD + Dihydrofolate <=> H+ + NADH + Folate  (cytosol)
   KEGG R02235; MetaNetX MNXR97399

8. Dihydrofolate:NADP+ oxidoreductase, EC 1.5.1.3, 1.5.1.4
   H+ + NADPH + Folate => NADP + Dihydrofolate  (cytosol)
   KEGG R02236; MetaNetX MNXR97400

9. 5,6,7,8-tetrahydrofolate:NADP+ oxidoreductase, EC 1.5.1.3, 1.5.1.4
   2 H+ + 2 NADPH + Folate => 2 NADP + Tetrahydrofolate  (cytosol)
   KEGG R00940; MetaNetX MNXR104810

10. Formate:tetrahydrofolate ligase (ADP-forming), EC 6.3.4.3
   ATP + Formate + Tetrahydrofolate => Phosphate + ADP + 10-Formyltetrahydrofolate  (cytosol)
   KEGG R00943; MetaNetX MNXR99672

11. 5,10-Methylenetetrahydrofolate:glycine hydroxymethyltransferase, EC 2.1.2.1
   H2O + Glycine + 5-10-Methylenetetrahydrofolate <=> L-Serine + Tetrahydrofolate  (cytosol)
   Genes: NZ_CP032707_1_2804853_2803588
   KEGG R00945; MetaNetX MNXR100142

12. 5,10-methylenetetrahydromethanopterin:glycine hydroxymethyltransferase, EC 2.1.2.1
   L-Serine + H4MPT => H2O + Glycine + 5,10-Methylenetetrahydromethanopterin  (cytosol)
   Genes: NZ_CP032707_1_2804853_2803588

13. 5,6,7,8-Tetrahydrofolate:NAD+ oxidoreductase, EC 1.5.1.3, 1.5.1.4
   2 H+ + 2 NADH + Folate => 2 NAD + Tetrahydrofolate  (cytosol)
   KEGG R00937; MetaNetX MNXR104809

14. 5-methyltetrahydropteroyltri-L-glutamate:L-selenohomocysteine Se-methyltransferase, EC 2.1.1.14
   5-Methyltetrahydropteroyltri-L-glutamate + Selenohomocysteine <=> Tetrahydropteroyltri-L-glutamate + Selenomethionine  (cytosol)